One subsystem of iErom (maureencarey/paradigm), a genome-scale metabolic model of an organism or community that the file does not name: 31 reactions.
The model file names no subsystems; reactions are grouped by the subsystem or pathway that their identifiers have in BiGG, VMH, KEGG or MetaCyc, so a group may be only a fragment of its pathway.

- ATP [cytoplasm] + H2O [cytoplasm] + D-Xylose [extracellular] => ADP [cytoplasm] + H+ [cytoplasm] + Phosphate [cytoplasm] + D-Xylose [cytoplasm]. D-xylose transport via ABC system, no gene assigned.
- ATP [cytoplasm] + Iron (Fe3+) [extracellular] + H2O [cytoplasm] => ADP [cytoplasm] + Iron (Fe3+) [cytoplasm] + H+ [cytoplasm] + Phosphate [cytoplasm]. Iron (III) transport via ABC system (EC 3.6.3.30), no gene assigned.
- ATP [cytoplasm] + H2O [cytoplasm] + Potassium [extracellular] + Sodium [cytoplasm] => ADP [cytoplasm] + H+ [cytoplasm] + Potassium [cytoplasm] + Sodium [extracellular] + Phosphate [cytoplasm]. Na+/K+ Exchanging ATPase (EC 3.6.3.9), no gene assigned.
- ATP [cytoplasm] + Calcium [cytoplasm] + H2O [cytoplasm] => ADP [cytoplasm] + Calcium [extracellular] + H+ [cytoplasm] + Phosphate [cytoplasm]. Calcium efflux  via ABC system (EC 3.6.3.8), no gene assigned.
- ATP [cytoplasm] + Ferrichrome C24H38FeN9O11 [extracellular] + H2O [cytoplasm] => ADP [cytoplasm] + Ferrichrome C24H38FeN9O11 [cytoplasm] + H+ [cytoplasm] + Phosphate [cytoplasm]. Ferrichrome transport via ABC system, no gene assigned.
- ATP [cytoplasm] + H2O [cytoplasm] + Zinc [extracellular] => ADP [cytoplasm] + H+ [cytoplasm] + Phosphate [cytoplasm] + Zinc [cytoplasm]. Zinc transport via ABC system (EC 3.6.3.5), no gene assigned.
- ATP [cytoplasm] + Fe2+ [extracellular] + H2O [cytoplasm] => ADP [cytoplasm] + Fe2+ [cytoplasm] + H+ [cytoplasm] + Phosphate [cytoplasm]. Iron (II) transport via ABC system, no gene assigned.
- ATP [cytoplasm] + H2O [cytoplasm] + Manganese [extracellular] => ADP [cytoplasm] + H+ [cytoplasm] + Manganese [cytoplasm] + Phosphate [cytoplasm]. Manganese transport via ABC system (EC 3.6.3.35), no gene assigned.
- ATP [cytoplasm] + H2O [cytoplasm] + Nickel [extracellular] => ADP [cytoplasm] + H+ [cytoplasm] + Nickel [cytoplasm] + Phosphate [cytoplasm]. Nickel transport via ABC system (EC 3.6.3.24), no gene assigned.
- ATP [cytoplasm] + H2O [cytoplasm] + H+ [cytoplasm] => ADP [cytoplasm] + 2 H+ [extracellular] + Phosphate [cytoplasm]. H+-exporting ATPase (EC 3.6.3.6), no gene assigned.
- L-Aspartate [extracellular] + H+ [extracellular] => L-Aspartate [cytoplasm] + H+ [cytoplasm]. L aspartate reversible transport via proton symport, no gene assigned.
- ATP [cytoplasm] + H2O [cytoplasm] + L-Histidine [extracellular] => ADP [cytoplasm] + H+ [cytoplasm] + L-Histidine [cytoplasm] + Phosphate [cytoplasm]. L-histidine transport via ABC system (EC 3.6.3.21), no gene assigned.
- ATP [cytoplasm] + H2O [cytoplasm] + Protoheme C34H30FeN4O4 [extracellular] => ADP [cytoplasm] + H+ [cytoplasm] + Protoheme C34H30FeN4O4 [cytoplasm] + Phosphate [cytoplasm]. Heme transport via ABC system (EC 3.6.3.41), no gene assigned.
- ATP [cytoplasm] + L-Glutamine [extracellular] + H2O [cytoplasm] => ADP [cytoplasm] + L-Glutamine [cytoplasm] + H+ [cytoplasm] + Phosphate [cytoplasm]. L-glutamine transport via ABC system (EC 3.6.3.21), no gene assigned.
- H2O [cytoplasm] + Diphosphate [cytoplasm] => H+ [extracellular] + 2 Phosphate [cytoplasm]. Pyrophosphate energized proton pump (EC 3.6.1.1), no gene assigned.
- L-Glutamate [extracellular] + H+ [extracellular] => L-Glutamate [cytoplasm] + H+ [cytoplasm]. L glutamate transport via proton symport  reversible, no gene assigned.
- H+ [extracellular] + Manganese [extracellular] => H+ [cytoplasm] + Manganese [cytoplasm]. Manganese transport in via proton symport, no gene assigned.
- ATP [cytoplasm] + H2O [cytoplasm] + Magnesium [extracellular] => ADP [cytoplasm] + H+ [cytoplasm] + Magnesium [cytoplasm] + Phosphate [cytoplasm]. Magnesium transport via ABC system (EC 3.6.3.2), no gene assigned.
- ADP [cytoplasm] + 3 H+ [extracellular] + Phosphate [cytoplasm] => ATP [cytoplasm] + H2O [cytoplasm] + 2 H+ [cytoplasm]. ATP synthase three protons for one ATP, no gene assigned.
- ATP [cytoplasm] + H2O [cytoplasm] + Methanesulfonate [extracellular] => ADP [cytoplasm] + H+ [cytoplasm] + Methanesulfonate [cytoplasm] + Phosphate [cytoplasm]. Methanesulfonate transport via ABC system, no gene assigned.
- ATP [cytoplasm] + H2O [cytoplasm] + L-Methionine [extracellular] => ADP [cytoplasm] + H+ [cytoplasm] + L-Methionine [cytoplasm] + Phosphate [cytoplasm]. L-methionine transport via ABC system, no gene assigned.
- ATP [cytoplasm] + H2O [cytoplasm] + Sulfate [extracellular] => ADP [cytoplasm] + H+ [cytoplasm] + Phosphate [cytoplasm] + Sulfate [cytoplasm]. Sulfate transport via ABC system (EC 3.6.3.25), no gene assigned.
- ATP [cytoplasm] + H2O [cytoplasm] + Molybdate [extracellular] => ADP [cytoplasm] + H+ [cytoplasm] + Molybdate [cytoplasm] + Phosphate [cytoplasm]. Molybdate transport via ABC system (EC 3.6.3.29), no gene assigned.
- L-Cysteate [extracellular] + ATP [cytoplasm] + H2O [cytoplasm] => L-Cysteate [cytoplasm] + ADP [cytoplasm] + H+ [cytoplasm] + Phosphate [cytoplasm]. Cysteate transport via ABC system, no gene assigned.
- ATP [cytoplasm] + H2O [cytoplasm] + Taurine [extracellular] => ADP [cytoplasm] + H+ [cytoplasm] + Phosphate [cytoplasm] + Taurine [cytoplasm]. Taurine transport via ABC system (EC 3.6.3.36), no gene assigned.
- ATP [cytoplasm] + H2O [cytoplasm] + D-Methionine [extracellular] => ADP [cytoplasm] + H+ [cytoplasm] + D-Methionine [cytoplasm] + Phosphate [cytoplasm]. D-methionine transport via ABC system, no gene assigned.
- ATP [cytoplasm] + H2O [cytoplasm] + Bicarbonate [extracellular] => ADP [cytoplasm] + H+ [cytoplasm] + Bicarbonate [cytoplasm] + Phosphate [cytoplasm]. Bicarbonate transport via ABC, no gene assigned.
- protein [cytoplasm] => protein [extracellular]. Protein_t, no gene assigned.
- ATP [cytoplasm] + Beta-1,3/1,4-glucan (Barley, n=6, Glc beta1->3,4 Glc) [extracellular] + H2O [cytoplasm] => ADP [cytoplasm] + Beta-1,3/1,4-glucan (Barley, n=6, Glc beta1->3,4 Glc) [cytoplasm] + H+ [cytoplasm] + Phosphate [cytoplasm]. Glucan transport via ATP transporter, no gene assigned.
- ATP [cytoplasm] + H2O [cytoplasm] + D-Ribose [cytoplasm] => ADP [cytoplasm] + H+ [cytoplasm] + Phosphate [cytoplasm] + D-Ribose [extracellular]. D ribose transport out via ABC system, no gene assigned.
- ATP [cytoplasm] + H2O [cytoplasm] + D-Ribose [extracellular] => ADP [cytoplasm] + H+ [cytoplasm] + Phosphate [cytoplasm] + D-Ribose [cytoplasm]. D-ribose transport via ABC system (EC 3.6.3.17), no gene assigned.

Subsystem: Transport